Biosynthesis of secondary metabolites - Oryzias melastigma (Indian medaka) (part 2 of 3)
KEGG pathway oml01110
Organism: Oryzias melastigma (Indian medaka) (Eukaryotes > Animals > Fishes > other Teleostei)
The steps and any description are KEGG's general ones. This genome's genes are matched to them by orthology.

Further reactions:
  Pyruvate <=> Acetyl-CoA. Pyruvate + CoA + NAD+ <=> Acetyl-CoA + CO2 + NADH + H+ (R00209, EC 1.2.1.104). Catalysed by pyruvate dehydrogenase E1 component subunit alpha: pdha1a (112140226), 112158967; pyruvate dehydrogenase E1 component subunit beta: pdhb (112144778); dihydrolipoyl dehydrogenase: dldh; pyruvate dehydrogenase E2 component (dihydrolipoyllysine-residue acetyltransferase): dlat (112142745).
  Oxaloacetate <=> Phosphoenolpyruvate. GTP + Oxaloacetate <=> GDP + Phosphoenolpyruvate + CO2 (R00431, EC 4.1.1.32). Catalysed by phosphoenolpyruvate carboxykinase (GTP): pck1 (112145622), pck2 (112151237).
  Oxaloacetate <=> Phosphoenolpyruvate. ITP + Oxaloacetate <=> IDP + Phosphoenolpyruvate + CO2 (R00726, EC 4.1.1.32). Catalysed by phosphoenolpyruvate carboxykinase (GTP): pck1, pck2.
  Sinapyl alcohol <=> Syringyl lignin (R03919, EC 1.11.1.7). Catalysed by peroxiredoxin 6: 112147411, prdx6 (112150425).
  3,4-Dihydroxy-L-phenylalanine <=> Dopamine. 3,4-Dihydroxy-L-phenylalanine <=> Dopamine + CO2 (R02080, EC 4.1.1.28). Catalysed by aromatic-L-amino-acid/L-tryptophan decarboxylase: ddc.
  Dopamine <=> 3,4-Dihydroxyphenylacetaldehyde. Dopamine + H2O + Oxygen <=> 3,4-Dihydroxyphenylacetaldehyde + Ammonia + Hydrogen peroxide (R04300, EC 1.4.3.21, 1.4.3.4). Catalysed by monoamine oxidase: maoa (112155084), si:ch211-127i16.2 (112162893); primary-amine oxidase: aoc2 (112158323).
  L-Tyrosine <=> 3-(4-Hydroxyphenyl)pyruvate. L-Tyrosine + H2O + Oxygen <=> 3-(4-Hydroxyphenyl)pyruvate + Ammonia + Hydrogen peroxide (R00729, EC 1.4.3.2). Catalysed by L-amino-acid oxidase: il4i1 (112149798), 112155644, 112155698, 112156072, 112156354, 112156355.
  L-Tyrosine <=> 3,4-Dihydroxy-L-phenylalanine. L-Tyrosine + Oxygen <=> 3,4-Dihydroxy-L-phenylalanine + H2O (R00731, EC 1.14.18.1). Catalysed by tyrosinase: 112139508, tyr (112150029).
  L-Tyrosine <=> 3-(4-Hydroxyphenyl)pyruvate. L-Tyrosine + 2-Oxoglutarate <=> 3-(4-Hydroxyphenyl)pyruvate + L-Glutamate (R00734, EC 2.6.1.1, 2.6.1.5). Catalysed by tyrosine aminotransferase: tat; aspartate aminotransferase, cytoplasmic: 112157276, got1; aspartate aminotransferase, mitochondrial: got2b.
  L-Tyrosine <=> Tyramine. L-Tyrosine <=> Tyramine + CO2 (R00736, EC 4.1.1.28). Catalysed by aromatic-L-amino-acid/L-tryptophan decarboxylase: ddc.
  Tyramine <=> Dopamine. Tyramine + Oxygen + NADH + H+ <=> Dopamine + NAD+ + H2O (R02383, EC 1.14.18.1). Catalysed by tyrosinase: 112139508, tyr.
  L-Tyrosine <=> 3,4-Dihydroxy-L-phenylalanine. L-Tyrosine + Tetrahydrobiopterin + Oxygen <=> 3,4-Dihydroxy-L-phenylalanine + 4a-Hydroxytetrahydrobiopterin (R07212, EC 1.14.16.2). Catalysed by tyrosine 3-monooxygenase: th (112152448), th2 (112159073).
  Coniferyl alcohol <=> Guaiacyl lignin (R02596, EC 1.11.1.7). Catalysed by peroxiredoxin 6: 112147411, prdx6.
  4-Coumaryl alcohol <=> p-Hydroxyphenyl lignin (R04007, EC 1.11.1.7). Catalysed by peroxiredoxin 6: 112147411, prdx6.
  Dimethylallyl diphosphate <=> tRNA containing 6-isopentenyladenosine. Dimethylallyl diphosphate + tRNA adenine <=> Diphosphate + tRNA containing 6-isopentenyladenosine (R01122, EC 2.5.1.75). Catalysed by tRNA dimethylallyltransferase: trit1 (112140740).
  Menaquinone <=> Menaquinol. Menaquinone + H+ + NADH <=> Menaquinol + NAD+ (R02964, EC 1.6.5.2). Catalysed by NAD(P)H dehydrogenase (quinone): 112154808, 112154838.
  Menaquinol <=> 2,3-Epoxymenaquinone. 2,3-Epoxymenaquinone + Gla protein + H2O <=> Menaquinol + Gla protein precursor + CO2 + Oxygen (R09991, EC 4.1.1.90). Catalysed by vitamin K-dependent gamma-carboxylase: ggcx (112163202).
  Menaquinone <=> 2,3-Epoxymenaquinone. 2,3-Epoxymenaquinone + Dithiothreitol <=> Menaquinone + Oxidized dithiothreitol + H2O (R09992, EC 1.17.4.4). Catalysed by vitamin-K-epoxide reductase (warfarin-sensitive): vkorc1l1 (112142385), vkorc1 (112154204).
  Phylloquinol <=> Phylloquinone. Phylloquinone + NADH + H+ <=> Phylloquinol + NAD+ (R03816, EC 1.6.5.2). Catalysed by NAD(P)H dehydrogenase (quinone): 112154808, 112154838.
  Phylloquinone <=> Vitamin K1 epoxide. Phylloquinone + Oxidized dithiothreitol + H2O <=> Vitamin K1 epoxide + Dithiothreitol (R03511, EC 1.17.4.4). Catalysed by vitamin-K-epoxide reductase (warfarin-sensitive): vkorc1l1, vkorc1.
  Phylloquinol <=> Vitamin K1 epoxide. Gla protein + Vitamin K1 epoxide + H2O <=> Gla protein precursor + Phylloquinol + CO2 + Oxygen (R05144, EC 4.1.1.90). Catalysed by vitamin K-dependent gamma-carboxylase: ggcx.
  L-Histidine <=> Histamine. L-Histidine <=> Histamine + CO2 (R01167, EC 4.1.1.22). Catalysed by histidine decarboxylase: hdc (112160818).
  2-Oxoglutarate <=> Succinyl-CoA. 2-Oxoglutarate + CoA + NAD+ <=> Succinyl-CoA + CO2 + NADH + H+ (R08549, EC 1.2.1.105). Catalysed by 2-oxoglutarate dehydrogenase E1 component: ogdha (112138440), ogdhb (112163122); dihydrolipoyl dehydrogenase: dldh; 2-oxoglutarate dehydrogenase E2 component (dihydrolipoamide succinyltransferase): dlst (112162677).
  L-Glutamate <=> L-Glutamyl 5-phosphate. ATP + L-Glutamate <=> ADP + L-Glutamyl 5-phosphate (R00239, EC 2.7.2.11). Catalysed by delta-1-pyrroline-5-carboxylate synthetase: aldh18a1 (112153893), 112162152.
  L-Glutamate <=> N-Acetyl-L-glutamate. Acetyl-CoA + L-Glutamate <=> CoA + N-Acetyl-L-glutamate (R00259, EC 2.3.1.1). Catalysed by N-acetylglutamate synthase: nags (112141528).
  Uroporphyrinogen I <=> Coproporphyrinogen I. Uroporphyrinogen I <=> Coproporphyrinogen I + 4 CO2 (R04972, EC 4.1.1.37). Catalysed by uroporphyrinogen decarboxylase: urod.
  Coproporphyrinogen III <=> Coproporphyrin III. Coproporphyrinogen III + 3 Oxygen <=> Coproporphyrin III + 3 Hydrogen peroxide (R04178, EC 1.3.3.15). Catalysed by protoporphyrinogen/coproporphyrinogen III oxidase: ppox.
  Heme <=> Biliverdin. Heme + 3 [Reduced NADPH---hemoprotein reductase] + 3 Oxygen <=> Biliverdin + CO + Fe2+ + 3 [Oxidized NADPH---hemoprotein reductase] + 3 H2O (R00311, EC 1.14.14.18). Catalysed by heme oxygenase 1: hmox1a (112146994), 112157371; heme oxygenase 2: hmox2a (112137078), hmox2b (112146201).
  Heme <=> Heme O. Heme + H2O + trans,trans-Farnesyl diphosphate <=> Heme O + Diphosphate (R07411, EC 2.5.1.141). Catalysed by heme o synthase: cox10 (112154035).
  Heme O <=> Heme A. Heme O + H2O + 2 Acceptor <=> Heme A + 2 Reduced acceptor (R07412, EC 1.17.99.9). Catalysed by heme a synthase: cox15 (112161709).
  3-Phospho-D-glycerate <=> 3-Phospho-D-glyceroyl phosphate. ATP + 3-Phospho-D-glycerate <=> ADP + 3-Phospho-D-glyceroyl phosphate (R01512, EC 2.7.2.3). Catalysed by phosphoglycerate kinase: pgk1 (112142456).
  3-Phospho-D-glycerate <=> 3-Phosphonooxypyruvate. 3-Phospho-D-glycerate + NAD+ <=> 3-Phosphonooxypyruvate + NADH + H+ (R01513, EC 1.1.1.95). Catalysed by D-3-phosphoglycerate dehydrogenase / 2-oxoglutarate reductase: phgdh (112154718).
  L-Serine <=> Pyruvate. L-Serine <=> Pyruvate + Ammonia (R00220, EC 4.3.1.17, 4.3.1.19). Catalysed by threonine dehydratase: 112161965; L-serine/L-threonine ammonia-lyase: sdsl (112142403), 112148341.
  L-Serine <=> O-Phospho-L-serine. O-Phospho-L-serine + H2O <=> L-Serine + Orthophosphate (R00582, EC 3.1.3.3). Catalysed by phosphoserine phosphatase: psph (112149654).
  O-Phospho-L-serine <=> 3-Phosphonooxypyruvate. O-Phospho-L-serine + 2-Oxoglutarate <=> 3-Phosphonooxypyruvate + L-Glutamate (R04173, EC 2.6.1.52). Catalysed by phosphoserine aminotransferase: psat1 (112148331).
  L-Serine <=> L-Cysteine. L-Serine + Hydrogen sulfide <=> L-Cysteine + H2O (R00891, EC 4.2.1.22). Catalysed by cystathionine beta-synthase: 112155227, cbsa (112160040).
  L-Serine <=> L-Cystathionine. L-Serine + L-Homocysteine <=> L-Cystathionine + H2O (R01290, EC 4.2.1.22). Catalysed by cystathionine beta-synthase: 112155227, cbsa.
  L-Cystathionine <=> L-Cysteine. L-Cystathionine + H2O <=> L-Cysteine + Ammonia + 2-Oxobutanoate (R01001, EC 4.4.1.1). Catalysed by cystathionine gamma-lyase: 112150407.
  L-Cystathionine <=> L-Homocysteine. L-Cystathionine + H2O <=> L-Homocysteine + Ammonia + Pyruvate (R01286, EC 4.4.1.13). Catalysed by kynurenine---oxoglutarate transaminase / cysteine-S-conjugate beta-lyase / glutamine---phenylpyruvate transaminase: 112150824, kyat1 (112162734).
  L-Homocysteine <=> L-Methionine. 5-Methyltetrahydrofolate + L-Homocysteine <=> Tetrahydrofolate + L-Methionine (R00946, EC 2.1.1.13). Catalysed by 5-methyltetrahydrofolate--homocysteine methyltransferase: mtr (112154131).
  2-Oxo-5-methylthiopentanoic acid <=> Homomethionine. 2-Oxo-5-methylthiopentanoic acid + L-Amino acid <=> Homomethionine + 2-Oxo acid (R08622, EC 2.6.1.-). Catalysed by branched-chain amino acid aminotransferase: bcat2.
  L-Homocysteine <=> L-Methionine. Betaine + L-Homocysteine <=> N,N-Dimethylglycine + L-Methionine (R02821, EC 2.1.1.5). Catalysed by betaine-homocysteine S-methyltransferase: 112148056, bhmt (112162826).
  L-Homocysteine <=> L-Methionine. S-Methyl-L-methionine + L-Homocysteine <=> 2 L-Methionine (R11063, EC 2.1.1.10). Catalysed by homocysteine S-methyltransferase: zgc:172121 (112150470).
  D-Glycerate <=> 2-Phospho-D-glycerate. D-Glycerate + ATP <=> 2-Phospho-D-glycerate + ADP (R08572, EC 2.7.1.165). Catalysed by glycerate 2-kinase: glyctk (112144644).
  2-Phospho-D-glycerate <=> Phosphoenolpyruvate. 2-Phospho-D-glycerate <=> Phosphoenolpyruvate + H2O (R00658, EC 4.2.1.11). Catalysed by enolase 1/2/3: eno3 (112141511), 112143680, eno1b (112145710), eno1a (112158789), 112162694; enolase 4: eno4 (112161556).
  2-Phospho-D-glycerate <=> 3-Phospho-D-glycerate (R01518, EC 5.4.2.11). Catalysed by 2,3-bisphosphoglycerate-dependent phosphoglycerate mutase: pgam1b (112161758), pgam2 (112162801); bisphosphoglycerate/phosphoglycerate mutase: bpgm (112152318).
  Ammonia <=> L-Glutamine. L-Glutamine + H2O <=> L-Glutamate + Ammonia (R00256, EC 3.5.1.2, 6.3.5.5). Catalysed by glutaminase: glsb (112154871), 112156659, 112159373; carbamoyl-phosphate synthase / aspartate carbamoyltransferase / dihydroorotase: cad.
  L-Proline <=> (S)-1-Pyrroline-5-carboxylate. L-Proline + NAD+ <=> (S)-1-Pyrroline-5-carboxylate + NADH + H+ (R01248, EC 1.5.1.2). Catalysed by pyrroline-5-carboxylate reductase: pycr1b (112137599), pycr1a (112146519), pycr3 (112150292).
  L-Proline <=> (S)-1-Pyrroline-5-carboxylate. L-Proline + NADP+ <=> (S)-1-Pyrroline-5-carboxylate + NADPH + H+ (R01251, EC 1.5.1.2). Catalysed by pyrroline-5-carboxylate reductase: pycr1b, pycr1a, pycr3.
  L-Proline <=> (S)-1-Pyrroline-5-carboxylate. L-Proline + Quinone <=> (S)-1-Pyrroline-5-carboxylate + Hydroquinone (R01253, EC 1.5.5.2). Catalysed by proline dehydrogenase: prodhb (112148110), prodha (112163346).
  ATP + Glycerol <=> ADP + sn-Glycerol 3-phosphate (R00847, EC 2.7.1.30). Catalysed by glycerol kinase: 112138021, gk (112160071).
  ATP + Glycerone <=> ADP + Glycerone phosphate (R01011, EC 2.7.1.29). Catalysed by triose/dihydroxyacetone kinase / FAD-AMP lyase (cyclizing): tkfc (112156166).
  ADP <=> ATP. ATP + H2O <=> ADP + Orthophosphate (R00086, EC 3.6.1.15, 3.6.1.5, 3.6.1.-). Catalysed by adenosinetriphosphatase: 112163516; apyrase: entpd3 (112144083), entpd1 (112154116); nucleoside-triphosphatase: ntpcr (112161465).
  ATP + 1-Acylglycerol <=> ADP + 1-Acyl-sn-glycerol 3-phosphate (R02757, EC 2.7.1.94). Catalysed by acylglycerol kinase: agk (112152345).
  Links 1-Acylglycerol and Glycerol. 1-Acylglycerol + H2O <=> Glycerol + Fatty acid (R01351, EC 3.1.1.23). Catalysed by acylglycerol lipase: 112140689, mgll (112159108); abhydrolase domain-containing protein 16A: abhd16a (112143663).
  Links Glycerol and D-Glyceraldehyde. Glycerol + NAD+ <=> D-Glyceraldehyde + NADH + H+ (R01036, EC 1.1.1.21). Catalysed by aldehyde reductase: 112153991.
  Links D-Glyceraldehyde and D-Glycerate. D-Glyceraldehyde + NAD+ + H2O <=> D-Glycerate + NADH + H+ (R01752, EC 1.2.1.3). Catalysed by aldehyde dehydrogenase (NAD+): 112136362, aldh3a2b, 112151135, aldh16a1; aldehyde dehydrogenase family 9 member A1: aldh9a1b, aldh9a1a.1; aldehyde dehydrogenase family 7 member A1: aldh7a1.
  Links Glycerol and Triacylglycerol. Glycerol + Fatty acid <=> Triacylglycerol (R01350, EC 3.1.1.34). Catalysed by lipoprotein lipase: lpla (112150410), lpl2a (112150654).
  Links Triacylglycerol and 1,2-Diacyl-sn-glycerol. Triacylglycerol + H2O <=> 1,2-Diacyl-sn-glycerol + Fatty acid (R02250, EC 3.1.1.3). Catalysed by bile salt-stimulated lipase: cel.2 (112140353), 112140354; patatin-like phospholipase domain-containing protein 3: pnpla3 (112140368); patatin-like phospholipase domain-containing protein 2: 112151928, 112151964, pnpla2 (112152880), 112159858; hepatic triacylglycerol lipase: lipca (112160713); endothelial lipase: lipg (112148276).
  1,2-Diacyl-sn-glycerol <=> Phosphatidate. Phosphatidate + H2O <=> 1,2-Diacyl-sn-glycerol + Orthophosphate (R02239, EC 3.1.3.4). Catalysed by phospholipid phosphatase: ppap2d (112146851), 112147569, 112148919, plpp2a (112150281), plpp2b (112150876), plpp3 (112156050), plpp1a (112163484); phosphatidate phosphatase LPIN: zgc:123305 (112144835), lpin2 (112147531), 112151497, lpin1b (112158375), lpin1a (112160836); diacylglycerol diphosphate phosphatase / phosphatidate phosphatase: plpp5 (112148004), plpp4 (112162244).
  Phosphatidylserine <=> Phosphatidylethanolamine. Phosphatidylserine <=> Phosphatidylethanolamine + CO2 (R02055, EC 4.1.1.65). Catalysed by phosphatidylserine decarboxylase: pisd (112138601).
  Phosphatidylethanolamine <=> Phosphatidate. Phosphatidylethanolamine + H2O <=> Ethanolamine + Phosphatidate (R02051, EC 3.1.4.4). Catalysed by phospholipase D1/2: pld2 (112142405), pld1a (112146779), pld1b (112152484); phospholipase D3/4: pld3 (112149749), pld7 (112153392), 112155454.
  Phosphatidate <=> CDP-diacylglycerol. CTP + Phosphatidate <=> Diphosphate + CDP-diacylglycerol (R01799, EC 2.7.7.41). Catalysed by phosphatidate cytidylyltransferase: cds2 (112148281), cds1 (112148465).
  Phosphatidylcholine <=> Phosphatidate. Phosphatidylcholine + H2O <=> Phosphatidate + Choline (R01310, EC 3.1.4.4). Catalysed by phospholipase D1/2: pld2, pld1a, pld1b; phospholipase D3/4: pld3, pld7, 112155454.
  Phosphatidate <=> 1-Acyl-sn-glycerol 3-phosphate. Phosphatidate + CoA <=> 1-Acyl-sn-glycerol 3-phosphate + Acyl-CoA (R02241, EC 2.3.1.51). Catalysed by lysophosphatidate acyltransferase: agpat2 (112163352); lysocardiolipin and lysophospholipid acyltransferase: lclat1 (112147520); lysophospholipid acyltransferase 1/2: mboat1 (112143865), mboat2a (112146637); lysophosphatidic acid acyltransferase / lysophosphatidylinositol acyltransferase: agpat3 (112154746), agpat4 (112162131); lysophosphatidiate acyltransferase: agpat5 (112162149).
  1,2-Diacyl-sn-glycerol <=> Phosphatidate. ATP + 1,2-Diacyl-sn-glycerol <=> ADP + Phosphatidate (R02240, EC 2.7.1.107). Catalysed by diacylglycerol kinase (ATP): dgkb (112136667), 112137893, dgkd (112138800), dgkg (112140936), dgkab (112145582), 112149268, dgkzb (112151868), dgki (112154140), dgkh (112155224), si:dkey-172j4.3 (112155890), dgke (112157340), dgkaa (112159507).
  Links Triacylglycerol and 1,2-Diacyl-sn-glycerol. Triacylglycerol + CoA <=> 1,2-Diacyl-sn-glycerol + Acyl-CoA (R02251, EC 2.3.1.20). Catalysed by diacylglycerol O-acyltransferase 1: dgat1a (112138961), dgat1b (112143225); diacylglycerol O-acyltransferase 2: mogat3b (112142473), dgat2 (112142623).
  Phosphatidylcholine <=> (9Z,12Z,15Z)-Octadecatrienoic acid. Phosphatidylcholine + H2O <=> 1-Acyl-sn-glycero-3-phosphocholine + (9Z,12Z,15Z)-Octadecatrienoic acid (R07859, EC 3.1.1.4). Catalysed by secretory phospholipase A2: pla2g10 (112146623), 112148339, pla2g1b (112148563), proca1 (112150023), pla2g12a (112157025), 112157548, pla2g12b (112161997), 112163319; phospholipase B1, membrane-associated: plb1 (112147510), si:dkey-177p2.18 (112157688); cytosolic phospholipase A2: pla2g4ab (112150852); calcium-independent phospholipase A2: pla2g6 (112137092); HRAS-like suppressor 3: 112138179, 112153756, plaat1l (112156836).
  Phosphatidylcholine <=> (9Z,12Z,15Z)-Octadecatrienoic acid. Phosphatidylcholine + H2O <=> 2-Acyl-sn-glycero-3-phosphocholine + (9Z,12Z,15Z)-Octadecatrienoic acid (R07860, EC 3.1.1.32). Catalysed by HRAS-like suppressor 3: 112138179, 112153756, plaat1l.
  Phosphatidylethanolamine <=> 1,2-Diacyl-sn-glycerol. Phosphatidylethanolamine + H2O <=> 1,2-Diacyl-sn-glycerol + Ethanolamine phosphate (R02052, EC 3.1.4.62). Catalysed by sphingomyelin synthase / ceramide phosphoethanolamine synthase / phosphatidylethanolamine phospholipase C: sgms2b (112155804), sgms2a (112157255), sgms1a (112162090); ceramide phosphoethanolamine synthase / phosphatidylethanolamine phospholipase C: samd8a (112154171), 112162045.
  Phosphatidylethanolamine <=> Phosphatidyl-N-methylethanolamine. S-Adenosyl-L-methionine + Phosphatidylethanolamine <=> S-Adenosyl-L-homocysteine + Phosphatidyl-N-methylethanolamine (R02056, EC 2.1.1.17). Catalysed by phosphatidylethanolamine/phosphatidyl-N-methylethanolamine N-methyltransferase: pemt (112141358).
  Phosphatidyl-N-methylethanolamine <=> Phosphatidyl-N-dimethylethanolamine. S-Adenosyl-L-methionine + Phosphatidyl-N-methylethanolamine <=> S-Adenosyl-L-homocysteine + Phosphatidyl-N-dimethylethanolamine (R03424, EC 2.1.1.71). Catalysed by phosphatidylethanolamine/phosphatidyl-N-methylethanolamine N-methyltransferase: pemt.
  Phosphatidyl-N-dimethylethanolamine <=> Phosphatidylcholine. S-Adenosyl-L-methionine + Phosphatidyl-N-dimethylethanolamine <=> S-Adenosyl-L-homocysteine + Phosphatidylcholine (R01320, EC 2.1.1.71). Catalysed by phosphatidylethanolamine/phosphatidyl-N-methylethanolamine N-methyltransferase: pemt.
  Phosphatidylethanolamine <=> 1,2-Diacyl-sn-glycerol. CDP-ethanolamine + 1,2-Diacyl-sn-glycerol <=> CMP + Phosphatidylethanolamine (R02057, EC 2.7.8.1). Catalysed by ethanolaminephosphotransferase: selenoi (112157879); choline/ethanolamine phosphotransferase: cept1b (112139993).
  Phosphatidylserine <=> Phosphatidylethanolamine. Phosphatidylethanolamine + L-Serine <=> Phosphatidylserine + Ethanolamine (R07376, EC 2.7.8.29). Catalysed by phosphatidylserine synthase 2: ptdss2 (112152792).
  ADP <=> ATP. ATP + NDP <=> ADP + Nucleoside triphosphate (R00331, EC 2.7.4.6). Catalysed by nucleoside-diphosphate kinase: nme4 (112145872), nme3 (112147006), nme7 (112150469), nme6 (112158397), nme2b.1 (112162339); adenylate/nucleoside-diphosphate kinase: ak9 (112157771).
  L-Ornithine <=> L-Glutamate 5-semialdehyde. L-Ornithine + 2-Oxoglutarate <=> L-Glutamate 5-semialdehyde + L-Glutamate (R00667, EC 2.6.1.13). Catalysed by ornithine--oxo-acid transaminase: oat (112154265).
  L-Glutamate 5-semialdehyde <=> L-Glutamyl 5-phosphate. L-Glutamate 5-semialdehyde + Orthophosphate + NADP+ <=> L-Glutamyl 5-phosphate + NADPH + H+ (R03313, EC 1.2.1.41). Catalysed by delta-1-pyrroline-5-carboxylate synthetase: aldh18a1, 112162152.
  L-Ornithine <=> Putrescine. L-Ornithine <=> Putrescine + CO2 (R00670, EC 4.1.1.17). Catalysed by ornithine decarboxylase: odc1 (112141431).
  N-Methylputrescine <=> 1-Methylpyrrolinium. N-Methylputrescine + Oxygen + H+ <=> 1-Methylpyrrolinium + Hydrogen peroxide + Ammonia (R04027, EC 1.4.3.21). Catalysed by primary-amine oxidase: aoc2.
  S-Adenosylmethioninamine + Putrescine <=> Spermidine. S-Adenosylmethioninamine + Putrescine <=> 5'-Methylthioadenosine + Spermidine (R01920, EC 2.5.1.16). Catalysed by spermidine synthase: srm (112159803).
  sn-Glycerol 3-phosphate <=> Glycerone phosphate. sn-Glycerol 3-phosphate + NAD+ <=> Glycerone phosphate + NADH + H+ (R00842, EC 1.1.1.8). Catalysed by glycerol-3-phosphate dehydrogenase (NAD+): gpd1b (112144572), 112156855, 112159377.
  sn-Glycerol 3-phosphate <=> Glycerone phosphate. sn-Glycerol 3-phosphate + FAD <=> Glycerone phosphate + FADH2 (R00848, EC 1.1.5.3). Catalysed by glycerol-3-phosphate dehydrogenase: gpd2 (112156644).
  sn-Glycerol 3-phosphate <=> 1-Acyl-sn-glycerol 3-phosphate. sn-Glycerol 3-phosphate + Acyl-CoA <=> 1-Acyl-sn-glycerol 3-phosphate + CoA (R00851, EC 2.3.1.15). Catalysed by glycerol-3-phosphate O-acyltransferase 1/2: gpat2 (112148787), gpam (112154078); glycerol-3-phosphate O-acyltransferase 3/4: 112148029, agpat9l (112148444), gpat3 (112162910), 112163136.
  D-Ribulose 5-phosphate <=> D-Xylulose 5-phosphate (R01529, EC 5.1.3.1). Catalysed by ribulose-phosphate 3-epimerase: rpe (112155487).
  4-Hydroxy-3-polyprenylbenzoate <=> 3,4-Dihydroxy-5-polyprenylbenzoate. 4-Hydroxy-3-polyprenylbenzoate + 2 Reduced [2Fe-2S] ferredoxin + Oxygen + 2 H+ <=> 3,4-Dihydroxy-5-polyprenylbenzoate + 2 Oxidized [2Fe-2S] ferredoxin + H2O (R08770, EC 1.14.15.45). Catalysed by 4-hydroxy-3-polyprenylbenzoate 5-hydroxylase / 2-methoxy-6-polyprenylphenol 4-hydroxylase: coq6 (112146146).
  3,4-Dihydroxy-5-polyprenylbenzoate <=> 3-Methoxy-4-hydroxy-5-polyprenylbenzoate. 3,4-Dihydroxy-5-polyprenylbenzoate + S-Adenosyl-L-methionine <=> 3-Methoxy-4-hydroxy-5-polyprenylbenzoate + S-Adenosyl-L-homocysteine (R08771, EC 2.1.1.114). Catalysed by polyprenyldihydroxybenzoate methyltransferase / 3-demethylubiquinol 3-O-methyltransferase: coq3 (112144102).
  3-Methoxy-4-hydroxy-5-polyprenylbenzoate <=> 2-Polyprenyl-6-methoxyphenol. 3-Methoxy-4-hydroxy-5-polyprenylbenzoate <=> 2-Polyprenyl-6-methoxyphenol + CO2 (R08772, EC 4.1.1.130). Catalysed by 4-hydroxy-3-methoxy-5-polyprenylbenzoate decarboxylase: coq4 (112162882).
  2-Polyprenyl-6-methoxyphenol <=> 2-Polyprenyl-6-methoxy-1,4-benzoquinone. 2-Polyprenyl-6-methoxyphenol + Oxygen <=> 2-Polyprenyl-6-methoxy-1,4-benzoquinone + H2O (R08773, EC 1.14.13.-). Catalysed by 4-hydroxy-3-polyprenylbenzoate 5-hydroxylase / 2-methoxy-6-polyprenylphenol 4-hydroxylase: coq6.
  2-Polyprenyl-6-methoxy-1,4-benzoquinone <=> 2-Polyprenyl-3-methyl-6-methoxy-1,4-benzoquinone. 2-Polyprenyl-6-methoxy-1,4-benzoquinone + S-Adenosyl-L-methionine <=> 2-Polyprenyl-3-methyl-6-methoxy-1,4-benzoquinone + S-Adenosyl-L-homocysteine (R08774). Catalysed by 2-methoxy-6-polyprenyl-1,4-benzoquinol methylase: 112140632, coq5, 112148711.
  2-Polyprenyl-3-methyl-6-methoxy-1,4-benzoquinone <=> 2-Polyprenyl-3-methyl-5-hydroxy-6-methoxy-1,4-benzoquinone. 2-Polyprenyl-3-methyl-6-methoxy-1,4-benzoquinone + Reduced acceptor + Oxygen <=> 2-Polyprenyl-3-methyl-5-hydroxy-6-methoxy-1,4-benzoquinone + Acceptor + H2O (R08775, EC 1.14.13.-). Catalysed by 3-demethoxyubiquinol 3-hydroxylase: coq7.
  2-Polyprenyl-3-methyl-5-hydroxy-6-methoxy-1,4-benzoquinone <=> Ubiquinone. 2-Polyprenyl-3-methyl-5-hydroxy-6-methoxy-1,4-benzoquinone + S-Adenosyl-L-methionine <=> Ubiquinone + S-Adenosyl-L-homocysteine (R08781, EC 2.1.1.64). Catalysed by polyprenyldihydroxybenzoate methyltransferase / 3-demethylubiquinol 3-O-methyltransferase: coq3.
  2-Polyprenyl-3-methyl-6-methoxy-1,4-benzoquinone <=> 2-Polyprenyl-3-methyl-5-hydroxy-6-methoxy-1,4-benzoquinone. 2-Polyprenyl-3-methyl-6-methoxy-1,4-benzoquinone + NADH + Oxygen <=> 2-Polyprenyl-3-methyl-5-hydroxy-6-methoxy-1,4-benzoquinone + NAD+ + H2O (R13408, EC 1.14.13.253). Catalysed by 3-demethoxyubiquinone 3-hydroxylase (NADH): coq7.
  D-Fructose 6-phosphate <=> D-Fructose 1,6-bisphosphate. ATP + D-Fructose 6-phosphate <=> ADP + D-Fructose 1,6-bisphosphate (R00756, EC 2.7.1.11). Catalysed by 6-phosphofructokinase 1: 112144439, pfkmb (112145768), pfkpa (112151051), pfkla (112155057), pfkma (112158822).
  D-Fructose 1,6-bisphosphate <=> Glycerone phosphate + D-Glyceraldehyde 3-phosphate (R01068, EC 4.1.2.13). Catalysed by fructose-bisphosphate aldolase, class I: aldocb (112140737), aldoca (112149379), aldob (112153314), aldoab (112154088).
  D-Glyceraldehyde 3-phosphate <=> Glycerone phosphate (R01015, EC 5.3.1.1). Catalysed by triosephosphate isomerase (TIM): tpi1b (112143692), 112162704.
  D-Glyceraldehyde 3-phosphate <=> 3-Phospho-D-glyceroyl phosphate. D-Glyceraldehyde 3-phosphate + Orthophosphate + NAD+ <=> 3-Phospho-D-glyceroyl phosphate + NADH + H+ (R01061, EC 1.2.1.12). Catalysed by glyceraldehyde 3-phosphate dehydrogenase (phosphorylating): gapdh (112143695); glyceraldehyde-3-phosphate dehydrogenase (phosphorylating), spermatogenic: gapdhs (112143405).
  D-Glyceraldehyde 3-phosphate + D-Fructose 6-phosphate <=> D-Erythrose 4-phosphate + D-Xylulose 5-phosphate. D-Fructose 6-phosphate + D-Glyceraldehyde 3-phosphate <=> D-Erythrose 4-phosphate + D-Xylulose 5-phosphate (R01067, EC 2.2.1.1). Catalysed by transketolase: tkta (112144728), 112158629, tktb (112159287).
  D-Glyceraldehyde 3-phosphate + Sedoheptulose 7-phosphate <=> D-Xylulose 5-phosphate + D-Ribose 5-phosphate. Sedoheptulose 7-phosphate + D-Glyceraldehyde 3-phosphate <=> D-Ribose 5-phosphate + D-Xylulose 5-phosphate (R01641, EC 2.2.1.1). Catalysed by transketolase: tkta, 112158629, tktb.
  D-Ribose 5-phosphate <=> 5-Phospho-alpha-D-ribose 1-diphosphate. ATP + D-Ribose 5-phosphate <=> AMP + 5-Phospho-alpha-D-ribose 1-diphosphate (R01049, EC 2.7.6.1). Catalysed by ribose-phosphate pyrophosphokinase: prps1b (112153379), 112160154.
  D-Ribose 5-phosphate <=> D-Ribulose 5-phosphate (R01056, EC 5.3.1.6). Catalysed by ribose 5-phosphate isomerase A: rpia (112137517).
  D-Glyceraldehyde 3-phosphate + Sedoheptulose 7-phosphate <=> D-Erythrose 4-phosphate + D-Fructose 6-phosphate. Sedoheptulose 7-phosphate + D-Glyceraldehyde 3-phosphate <=> D-Erythrose 4-phosphate + D-Fructose 6-phosphate (R08575, EC 2.2.1.2). Catalysed by transaldolase: taldo1 (112160634).
  D-Fructose 6-phosphate <=> D-Fructose 1,6-bisphosphate. D-Fructose 1,6-bisphosphate + H2O <=> D-Fructose 6-phosphate + Orthophosphate (R00762, EC 3.1.3.11). Catalysed by fructose-1,6-bisphosphatase I: fbp2 (112147949), 112148874, fbp1b (112163411).
  L-2-Aminoadipate <=> 2-Oxoadipate. L-2-Aminoadipate + 2-Oxoglutarate <=> 2-Oxoadipate + L-Glutamate (R01939, EC 2.6.1.39). Catalysed by kynurenine/2-aminoadipate aminotransferase: aadat (112155887).
  2-Oxoadipate <=> Glutaryl-CoA. 2-Oxoadipate + CoA + NAD+ <=> Glutaryl-CoA + CO2 + NADH + H+ (R01933, EC 1.2.1.-). Catalysed by dihydrolipoyl dehydrogenase: dldh; 2-oxoglutarate dehydrogenase E2 component (dihydrolipoamide succinyltransferase): dlst; 2-oxoadipate dehydrogenase E1 component: dhtkd1 (112152326).
